A KEGG organism pathway
Organism: Ehrlichia chaffeensis Heartland (Prokaryotes > Bacteria > Alphaproteobacteria > Ehrlichia)
Derived from the reference map by orthology, which does not show that the pathway is active here.

Genes:
  ECHHL_0107: D-alanyl-D-alanine carboxypeptidase family protein [K07258; EC 3.4.16.4]
  ECHHL_0616: hypothetical protein [K12551; EC 2.4.99.28]

Name of this pathway: Peptidoglycan biosynthesis - Ehrlichia chaffeensis Heartland
KEGG pathway echa00550
Class: Metabolism > Glycan biosynthesis and metabolism

Peptidoglycan is a macromolecule made of long aminosugar strands cross-linked by short peptides. It forms the cell wall in bacteria surrounding the cytoplasmic membrane. The glycan strands are typically comprised of repeating N-acetylglucosamine (GlcNAc) and N-acetylmuramic acid (MurNAc) disaccharides. Each MurNAc is linked to a peptide of three to five amino acid residues. Disaccharide subunits are first assembled on the cytoplasmic side of the bacterial membrane on a polyisoprenoid anchor (lipid I and II). Polymerization of disaccharide subunits by transglycosylases and cross-linking of glycan strands by transpeptidases occur on the other side of the membrane. Bacterial cell wall biosynthesis inhibitors form a major class of antibiotics.
